# RNA polymerase - Enterobacter sp. E20
KEGG pathway enx03020
Organism: Enterobacter sp. E20 (Prokaryotes > Bacteria > Enterobacteria > Enterobacter)
Genes are placed on KEGG's reference pathway by orthology. The organism may not use every step.
Only part of this genome's gene assignments is listed here.
Class: Genetic Information Processing > Transcription

[Genes]
rpoB (NI40_000970): DNA-directed RNA polymerase subunit beta [K03043; EC 2.7.7.6]
rpoZ (NI40_000415): DNA-directed RNA polymerase subunit omega [K03060; EC 2.7.7.6]
